Carbon metabolism - Streptococcus equi subsp. zooepidemicus MGCS10565
KEGG pathway sez01200
Organism: Streptococcus equi subsp. zooepidemicus MGCS10565 (Prokaryotes > Bacteria > Bacilli > Streptococcus)
The steps and any description are KEGG's general ones. This genome's genes are matched to them by orthology.
Class: Pathway map

Glycolysis (Embden-Meyerhof pathway), glucose => pyruvate (module M00001, complete in this genome)
(1) alpha-D-Glucose => alpha-D-Glucose 6-phosphate. ATP + alpha-D-Glucose <=> ADP + alpha-D-Glucose 6-phosphate (R01786, EC 2.7.1.2). Catalysed by glucokinase: glcK (Sez_0587).
(2) alpha-D-Glucose 6-phosphate <=> D-Fructose 6-phosphate (R13199, EC 5.3.1.9). Catalysed by glucose-6-phosphate isomerase: gpi (Sez_0203).
(3) D-Fructose 6-phosphate => D-Fructose 1,6-bisphosphate. ATP + D-Fructose 6-phosphate <=> ADP + D-Fructose 1,6-bisphosphate (R00756, EC 2.7.1.11). Catalysed by 6-phosphofructokinase 1: pfkA (Sez_0881).
(4) D-Fructose 1,6-bisphosphate <=> Glycerone phosphate + D-Glyceraldehyde 3-phosphate (R01068, EC 4.1.2.13). Catalysed by fructose-bisphosphate aldolase, class II: fba (Sez_1717).
(5) Glycerone phosphate <=> D-Glyceraldehyde 3-phosphate. D-Glyceraldehyde 3-phosphate <=> Glycerone phosphate (R01015, EC 5.3.1.1). Catalysed by triosephosphate isomerase (TIM): tpiA (Sez_1321).
(6) D-Glyceraldehyde 3-phosphate <=> 3-Phospho-D-glyceroyl phosphate. D-Glyceraldehyde 3-phosphate + Orthophosphate + NAD+ <=> 3-Phospho-D-glyceroyl phosphate + NADH + H+ (R01061, EC 1.2.1.12). Catalysed by glyceraldehyde 3-phosphate dehydrogenase (phosphorylating): Sez_0270.
(7) 3-Phospho-D-glyceroyl phosphate <=> 3-Phospho-D-glycerate. ATP + 3-Phospho-D-glycerate <=> ADP + 3-Phospho-D-glyceroyl phosphate (R01512, EC 2.7.2.3). Catalysed by phosphoglycerate kinase: pgk (Sez_0272).
(8) 3-Phospho-D-glycerate <=> 2-Phospho-D-glycerate. 2-Phospho-D-glycerate <=> 3-Phospho-D-glycerate (R01518, EC 5.4.2.11). Catalysed by 2,3-bisphosphoglycerate-dependent phosphoglycerate mutase: gpmA (Sez_0635), Sez_1804.
(9) 2-Phospho-D-glycerate <=> Phosphoenolpyruvate. 2-Phospho-D-glycerate <=> Phosphoenolpyruvate + H2O (R00658, EC 4.2.1.11). Catalysed by enolase 1/2/3: eno (Sez_0774).
(10) Phosphoenolpyruvate => Pyruvate. ATP + Pyruvate <=> ADP + Phosphoenolpyruvate (R00200, EC 2.7.1.40). Catalysed by pyruvate kinase: pyk (Sez_0882).

Pentose phosphate pathway, non-oxidative phase, fructose-6P => ribose-5P (module M00007, complete in this genome)
(1) D-Fructose 6-phosphate + D-Glyceraldehyde 3-phosphate <=> D-Erythrose 4-phosphate + D-Xylulose 5-phosphate (R01067, EC 2.2.1.1). Catalysed by transketolase: tkt (Sez_1600).
(2) D-Erythrose 4-phosphate + D-Fructose 6-phosphate <=> Sedoheptulose 7-phosphate + D-Glyceraldehyde 3-phosphate. Sedoheptulose 7-phosphate + D-Glyceraldehyde 3-phosphate <=> D-Erythrose 4-phosphate + D-Fructose 6-phosphate (R08575, EC 2.2.1.2). Catalysed by transaldolase: tal (Sez_1602), fsa (Sez_1807).
(3) Sedoheptulose 7-phosphate + D-Glyceraldehyde 3-phosphate <=> D-Ribose 5-phosphate + D-Xylulose 5-phosphate (R01641, EC 2.2.1.1). Catalysed by transketolase: tkt.
(4) D-Xylulose 5-phosphate <=> D-Ribulose 5-phosphate. D-Ribulose 5-phosphate <=> D-Xylulose 5-phosphate (R01529, EC 5.1.3.1). Catalysed by ribulose-phosphate 3-epimerase: cbbE (Sez_0260).
(5) D-Ribulose 5-phosphate <=> D-Ribose 5-phosphate. D-Ribose 5-phosphate <=> D-Ribulose 5-phosphate (R01056, EC 5.3.1.6). Catalysed by ribose 5-phosphate isomerase A: rpiA (Sez_1165).

Cysteine biosynthesis, serine => cysteine (module M00021, complete in this genome)
(1) L-Serine => O-Acetyl-L-serine. L-Serine + Acetyl-CoA <=> O-Acetyl-L-serine + CoA (R00586, EC 2.3.1.30). Catalysed by serine O-acetyltransferase: cysE (Sez_1755).
(2) O-Acetyl-L-serine + Hydrogen sulfide => L-Cysteine. O-Acetyl-L-serine + Hydrogen sulfide <=> L-Cysteine + Acetate (R00897, EC 2.5.1.47). Catalysed by cysteine synthase: cysK (Sez_1549).

Semi-phosphorylative Entner-Doudoroff pathway, gluconate => glycerate-3P (module M00308, partly present)
(1) D-Gluconic acid => 2-Dehydro-3-deoxy-D-gluconate. Reaction R01538. No gene is listed for this step.
(2) 2-Dehydro-3-deoxy-D-gluconate => 2-Dehydro-3-deoxy-6-phospho-D-gluconate. ATP + 2-Dehydro-3-deoxy-D-gluconate <=> ADP + 2-Dehydro-3-deoxy-6-phospho-D-gluconate (R01541, EC 2.7.1.45). Catalysed by 2-dehydro-3-deoxygluconokinase: Sez_0685, kdgK (Sez_1301).
(3) 2-Dehydro-3-deoxy-6-phospho-D-gluconate <=> D-Glyceraldehyde 3-phosphate + Pyruvate (R05605, EC 4.1.2.14). Catalysed by 2-dehydro-3-deoxyphosphogluconate aldolase / (4S)-4-hydroxy-2-oxoglutarate aldolase: kdgA (Sez_0688), kdgA (Sez_1300).
(4) D-Glyceraldehyde 3-phosphate <=> 3-Phospho-D-glyceroyl phosphate. Reaction R01061 (Sez_0270), as in step 6 of module M00001.
(5) 3-Phospho-D-glyceroyl phosphate <=> 3-Phospho-D-glycerate. Reaction R01512 (pgk), as in step 7 of module M00001.

Further reactions
- Acetyl-CoA => Malonyl-CoA. ATP + Acetyl-CoA + HCO3- <=> ADP + Orthophosphate + Malonyl-CoA (R00742, EC 6.4.1.2). Catalysed by acetyl-CoA carboxylase carboxyl transferase subunit alpha: accA (Sez_0417); acetyl-CoA carboxylase carboxyl transferase subunit beta: accD (Sez_0416); acetyl-CoA carboxylase biotin carboxyl carrier protein: accB (Sez_0412).
- Acetoacetyl-CoA <=> Acetyl-CoA. 2 Acetyl-CoA <=> CoA + Acetoacetyl-CoA (R00238, EC 2.3.1.9). Catalysed by acetyl-CoA C-acetyltransferase: Sez_1399, phaA (Sez_1437).
- Phosphoenolpyruvate => Oxaloacetate. Orthophosphate + Oxaloacetate <=> H2O + Phosphoenolpyruvate + CO2 (R00345, EC 4.1.1.31). Catalysed by phosphoenolpyruvate carboxylase: ppc (Sez_0714).
- D-Erythrose 4-phosphate + Glycerone phosphate => Sedoheptulose 1,7-bisphosphate. Sedoheptulose 1,7-bisphosphate <=> Glycerone phosphate + D-Erythrose 4-phosphate (R01829, EC 4.1.2.13). Catalysed by fructose-bisphosphate aldolase, class II: fba.
- Glycine => L-Serine. 5,10-Methylenetetrahydrofolate + Glycine + H2O <=> Tetrahydrofolate + L-Serine (R00945, EC 2.1.2.1). Catalysed by glycine hydroxymethyltransferase: glyA (Sez_1026).
- Glycine => Ammonia. Glycine + Tetrahydrofolate + NAD+ <=> 5,10-Methylenetetrahydrofolate + Ammonia + CO2 + NADH + H+ (R01221, EC 1.4.1.27). Catalysed by dihydrolipoyl dehydrogenase: lpdA (Sez_1219).
- Acetate <=> Acetyl phosphate. ATP + Acetate <=> ADP + Acetyl phosphate (R00315, EC 2.7.2.1). Catalysed by acetate kinase: ackA (Sez_0124).
- Formate + Tetrahydrofolate => 10-Formyltetrahydrofolate. Tetrahydrofolate + Formate + ATP <=> ADP + Orthophosphate + 10-Formyltetrahydrofolate (R00943, EC 6.3.4.3). Catalysed by formate--tetrahydrofolate ligase: fhs1 (Sez_0945).
- 10-Formyltetrahydrofolate => 5,10-Methenyltetrahydrofolate. 5,10-Methenyltetrahydrofolate + H2O <=> 10-Formyltetrahydrofolate + H+ (R01655, EC 3.5.4.9). Catalysed by methylenetetrahydrofolate dehydrogenase (NADP+) / methenyltetrahydrofolate cyclohydrolase: folD (Sez_0614).
- 5,10-Methenyltetrahydrofolate => 5,10-Methylenetetrahydrofolate. 5,10-Methylenetetrahydrofolate + NADP+ <=> 5,10-Methenyltetrahydrofolate + NADPH (R01220, EC 1.5.1.5). Catalysed by methylenetetrahydrofolate dehydrogenase (NADP+) / methenyltetrahydrofolate cyclohydrolase: folD.
- Dihydrolipoylprotein => Lipoylprotein. Dihydrolipoylprotein + NAD+ <=> Lipoylprotein + NADH + H+ (R03815, EC 1.8.1.4). Catalysed by dihydrolipoyl dehydrogenase: lpdA.
- D-Ribose 5-phosphate <=> 5-Phospho-alpha-D-ribose 1-diphosphate. ATP + D-Ribose 5-phosphate <=> AMP + 5-Phospho-alpha-D-ribose 1-diphosphate (R01049, EC 2.7.6.1). Catalysed by ribose-phosphate pyrophosphokinase: prs (Sez_0019), prs (Sez_1047).
- Pyruvate => Acetyl-CoA. Pyruvate + CoA + NAD+ <=> Acetyl-CoA + CO2 + NADH + H+ (R00209, EC 1.2.1.104). Catalysed by pyruvate dehydrogenase E1 component subunit alpha: pdhA (Sez_1222); pyruvate dehydrogenase E1 component subunit beta: pdhB (Sez_1221); dihydrolipoyl dehydrogenase: lpdA; pyruvate dehydrogenase E2 component (dihydrolipoyllysine-residue acetyltransferase): acoC (Sez_1220).
- D-Glyceraldehyde 3-phosphate => 3-Phospho-D-glycerate. D-Glyceraldehyde 3-phosphate + NADP+ + H2O <=> 3-Phospho-D-glycerate + NADPH + H+ (R01058, EC 1.2.1.9). Catalysed by glyceraldehyde-3-phosphate dehydrogenase (NADP+): gapN (Sez_0766).
- 2-Oxoglutarate => Succinyl-CoA. 2-Oxoglutarate + CoA + NAD+ <=> Succinyl-CoA + CO2 + NADH + H+ (R08549, EC 1.2.1.105). Catalysed by dihydrolipoyl dehydrogenase: lpdA.
- alpha-D-Glucose 6-phosphate <=> beta-D-Fructose 6-phosphate (R02740, EC 5.3.1.9). Catalysed by glucose-6-phosphate isomerase: gpi.
- L-Serine => Ammonia + Pyruvate. L-Serine <=> Pyruvate + Ammonia (R00220, EC 4.3.1.17). Catalysed by L-serine dehydratase: sdaAB (Sez_1933), sdaAA (Sez_1934).
- Ammonia => Carbamoyl phosphate. ATP + Ammonia + HCO3- <=> ADP + Carbamoyl phosphate + H2O (R00150, EC 2.7.2.2). Catalysed by carbamate kinase: arcC (Sez_0573).

Modules complete in this genome
- Cysteine biosynthesis, serine => cysteine (M00021)
- Glycolysis, core module involving three-carbon compounds (M00002)
- PRPP biosynthesis, ribose-5P => PRPP (M00005)
- Glycolysis (Embden-Meyerhof pathway), glucose => pyruvate (M00001)
- Pentose phosphate pathway, non-oxidative phase, fructose-6P => ribose-5P (M00007)
- Pyruvate oxidation, pyruvate => acetyl-CoA (M00307)
